AGORA2 Enterococcus faecalis B4163: Nucleotide interconversion
Organism: Enterococcus faecalis B4163
71 reactions and 37 genes.

reaction | equation | compartment | EC | gene rule | PMID
23PDE2: 2,3-Cyclic UMP 3-nucleotidohydrolase | 2,3-cyclic UMP(1-) + H2O -> 3-UMP(2-) + H+ | cytosol | 3.1.4.16 | SQA_RS18540 or SQA_RS06215 | -
23PDE4: 2,3-Cyclic CMP 3-nucleotidohydrolase | 2,3-Cyclic CMP + H2O -> 3-cmp + H+ | cytosol | 3.1.4.16 | SQA_RS18540 or SQA_RS06215 | -
23PDE7: 2,3-Cyclic AMP 3-nucleotidohydrolase | 2,3-Cyclic AMP + H2O -> 3-AMP(2-) + H+ | cytosol | 3.1.4.16 | SQA_RS18540 or SQA_RS06215 | -
23PDE9: 2,3-Cyclic GMP 3-nucleotidohydrolase | 2,3-Cyclic GMP + H2O -> 3-GMP + H+ | cytosol | 3.1.4.16 | SQA_RS18540 or SQA_RS06215 | -
ADK1: Adenylate Kinase | AMP + ATP <-> 2 ADP | cytosol | 2.7.4.3 | 1157402.3.547_17.peg | -
ADK2: adenylate kinase (Inorganic triphosphate) | AMP + triphosphate(5-) <-> ADP + Diphosphate | cytosol | 2.7.4.3 | SQA_RS06785 | -
ADK3: Adentylate Kinase (GTP) | AMP + GTP <-> ADP + GDP | cytosol | 2.7.4.10, 2.7.4.4 | 1157402.3.547_17.peg | -
ADNCYC: Adenylate Cyclase | ATP -> 3,5-cyclic AMP(1-) + Diphosphate | cytosol | 4.6.1.1 | SQA_RS17445 or SQA_RS17445 | -
ADPRDP: ADPribose Diphosphatase | ADPribose + H2O -> AMP + 2 H+ + alpha-D-Ribose 5-phosphate | cytosol | 3.6.1.13 | SQA_RS17560 | -
BPNT: 3, 5-Bisphosphate Nucleotidase | H2O + adenosine 3,5-bismonophosphate(4-) -> AMP + phosphate | cytosol | 3.1.3.7, 3.1.3.97 | - | -
CYTDK1: ATPcytidine 5-Phosphotransferase | ATP + Cytidine -> ADP + CMP + H+ | cytosol | 2.7.1.213, 2.7.1.48 | SQA_RS08935 | -
CYTDK2: cytidine kinase (GTP) | Cytidine + GTP -> CMP + GDP + H+ | cytosol | 2.7.1.213, 2.7.1.48 | SQA_RS08935 | -
CYTK1: Cytidylate Kinase (CMP) | ATP + CMP <-> ADP + CDP | cytosol | 2.7.4.14, 2.7.4.25 | SQA_RS12520 | -
ADK5: adenylate kinase (CTP) | AMP + CTP <-> ADP + CDP | cytosol | - | 1157402.3.547_17.peg | -
NDPK3: Nucleoside-Diphosphate Kinase (ATP:CDP) | ATP + CDP <-> ADP + CTP | cytosol | 2.7.4.6 | SQA_RS09945 | -
RNTR3: ribonucleoside-triphosphate reductase (CTP) | CTP + Reduced thioredoxin -> dCTP + H2O + Oxidized thioredoxin | cytosol | 1.17.4.2 | SQA_RS17810 | -
ADK8: adenylate kinase (dCTP) | AMP + dCTP <-> ADP + dCDP | cytosol | - | 1157402.3.547_17.peg | -
CYTK2: Cytidylate Kinase (dCMP) | ATP + dCMP <-> ADP + dCDP | cytosol | 2.7.4.13, 2.7.4.14, 2.7.4.25 | SQA_RS12520 | -
NDPK7: Nucleoside-Diphosphate Kinase (ATP:dCDP) | ATP + dCDP <-> ADP + dCTP | cytosol | 2.7.4.6 | SQA_RS09945 | -
RNDR3: Ribonucleoside-Diphosphate Reductase (CDP) | CDP + Reduced thioredoxin -> dCDP + H2O + Oxidized thioredoxin | cytosol | 1.17.4.1 | (SQA_RS12255 or SQA_RS20780) and SQA_RS20775 and SQA_RS20770 | -
DURIK1: Deoxyuridine Kinase (ATP:Deoxyuridine) | ATP + Deoxyuridine -> ADP + dUMP + H+ | cytosol | 2.7.1.145, 2.7.1.21 | SQA_RS16905 | -
TMDS: Thymidylate Synthase | dUMP + 5,10-Methylenetetrahydrofolate -> 7,8-Dihydrofolate + dTMP | cytosol | 2.1.1.45 | 1157402.3.1928_20.peg or 1157402.3.3304_20.peg | -
DTMPK: DTMP Kinase | ATP + dTMP -> ADP + dTDP | cytosol | 2.7.4.12, 2.7.4.13, 2.7.4.9 | SQA_RS17860 | -
ADK10: adenylate kinase (dTTP) | AMP + dTTP <-> ADP + dTDP | cytosol | - | 1157402.3.547_17.peg | -
NDPK4: Nucleoside-Diphosphate Kinase (ATP:dTDP) | ATP + dTDP <-> ADP + dTTP | cytosol | 2.7.4.6 | SQA_RS09945 | -
DURIPP: Deoxyuridine Phosphorylase | Deoxyuridine + phosphate <-> 2-Deoxy-D-ribose 1-phosphate + uracil | cytosol | 2.4.2.1, 2.4.2.2, 2.4.2.3, 2.4.2.4 | (SQA_RS06600 or SQA_RS06595) or SQA_RS06545 | -
INSH: Inosine hydrolase | H2O + Inosine -> Hypoxanthine + D-ribose | cytosol | 3.2.2.8 | SQA_RS14280 | -
HXAND: hypoxanthine dehydrogenase | H2O + Hypoxanthine + NAD+ -> H+ + NADH + Xanthine | cytosol | 1.17.1.4 | SQA_RS16975 or SQA_RS16975 | -
PUNP7: Purine-Nucleoside Phosphorylase (Xanthosine) | phosphate + xanthosine <-> alpha-D-Ribose 1-phosphate + Xanthine | cytosol | 2.4.2.-, 2.4.2.1 | SQA_RS06600 or SQA_RS06595 | -
PUNP1: Purine-Nucleoside Phosphorylase (Adenosine) | Adenosine + phosphate <-> Adenine + alpha-D-Ribose 1-phosphate | cytosol | 2.4.2.1 | SQA_RS06600 or SQA_RS06595 | -
ADD: adenine deaminase | Adenine + H2O + H+ -> Hypoxanthine + Ammonium | cytosol | 3.5.4.2 | SQA_RS10945 | -
NDPK1: Nucleoside-Diphosphate Kinase (ATP:GDP) | ATP + GDP <-> ADP + GTP | cytosol | 2.7.4.6 | SQA_RS09945 | -
NDPK2: Nucleoside-Diphosphate Kinase (ATP:UDP) | ATP + UDP <-> ADP + UTP | cytosol | 2.7.4.6 | 1157402.3.1410_16.peg | -
CTPS1: CTP Synthase (NH3) | ATP + Ammonium + UTP -> ADP + CTP + 2 H+ + phosphate | cytosol | 6.3.4.2 | SQA_RS10580 | -
CYTDK4: UTPcytidine 5-phosphotransferase | Cytidine + UTP -> CMP + H+ + UDP | cytosol | 2.7.1.48 | SQA_RS08935 | -
RNTR4: ribonucleoside-triphosphate reductase (UTP) | Reduced thioredoxin + UTP -> dUTP + H2O + Oxidized thioredoxin | cytosol | 1.17.4.2 | SQA_RS17810 | -
ADK11: adenylate kinase (dUTP) | AMP + dUTP <-> ADP + dUDP | cytosol | - | 1157402.3.547_17.peg | -
NDPK6: Nucleoside-Diphosphate Kinase (ATP:dUDP) | ATP + dUDP <-> ADP + dUTP | cytosol | 2.7.4.6 | SQA_RS09945 | -
UTPATPT: Uridine triphosphate:AMP phosphotransferase | AMP + UTP <-> ADP + UDP | cytosol | 2.7.4.10 | 1157402.3.547_17.peg | -
NTD7: 5-Nucleotidase (AMP) | AMP + H2O -> Adenosine + phosphate | cytosol | 3.1.3.5 | SQA_RS06215 | -
RNDR1: Ribonucleoside-Diphosphate Reductase (ADP) | ADP + Reduced thioredoxin -> dADP + H2O + Oxidized thioredoxin | cytosol | 1.17.4.1 | (SQA_RS12255 or SQA_RS20780) and SQA_RS20775 and SQA_RS20770 | -
ADK7: adenylate kinase (dATP) | AMP + dATP <-> ADP + dADP | cytosol | - | 1157402.3.547_17.peg | -
GK2: guanylate kinase (GMPdATP) | dATP + GMP <-> dADP + GDP | cytosol | 2.7.4.8 | SQA_RS04990 or SQA_RS17095 | -
NDPK8: Nucleoside-Diphosphate Kinase (ATP:dADP) | ATP + dADP <-> ADP + dATP | cytosol | 2.7.4.6 | SQA_RS09945 | -
r0345: ATP:AMP Phosphotransferase Ec:2.7.4.11 | ATP + dAMP(2-) <-> ADP + dADP | cytosol | 2.7.4.11 | SQA_RS06785 | -
RNDR2: Ribonucleoside-Diphosphate Reductase (GDP) | GDP + Reduced thioredoxin -> dGDP + H2O + Oxidized thioredoxin | cytosol | 1.17.4.1 | SQA_RS20775 and (SQA_RS20780 or SQA_RS12255) and SQA_RS20770 | -
ADK9: adenylate kinase (dGTP) | AMP + dGTP <-> ADP + dGDP | cytosol | - | 1157402.3.547_17.peg | -
DGK1: Deoxyguanylate Kinase (dGMP:ATP) | ATP + dGMP <-> ADP + dGDP | cytosol | 2.7.4.12, 2.7.4.13, 2.7.4.8 | SQA_RS17095 or SQA_RS04990 | -
NDPK5: Nucleoside-Diphosphate Kinase (ATP:dGDP) | ATP + dGDP <-> ADP + dGTP | cytosol | 2.7.4.6 | SQA_RS09945 | -
RNDR4: Ribonucleoside-Diphosphate Reductase (UDP) | Reduced thioredoxin + UDP -> dUDP + H2O + Oxidized thioredoxin | cytosol | 1.17.4.1 | SQA_RS20770 and SQA_RS20775 and (SQA_RS12255 or SQA_RS20780) | -
RNTR1: ribonucleoside-triphosphate reductase (ATP) | ATP + Reduced thioredoxin -> dATP + H2O + Oxidized thioredoxin | cytosol | 1.17.4.2 | SQA_RS17810 | -
RNTR2: ribonucleoside-triphosphate reductase (GTP) | GTP + Reduced thioredoxin -> dGTP + H2O + Oxidized thioredoxin | cytosol | 1.17.4.2 | SQA_RS17810 | -
SADT: Sulfate Adenylyltransferase | ATP + H+ + sulfate -> 5-adenylyl sulfate(2-) + Diphosphate | cytosol | 2.7.7.4 | 1157402.3.1691_11.peg | -
TMDK1: Thymidine Kinase (ATP:Thymidine) | ATP + Thymidine -> ADP + dTMP + H+ | cytosol | 2.7.1.145, 2.7.1.21 | SQA_RS16905 | -
URIDK1: uridylate kinase (UMP) | ATP + UMP -> ADP + UDP | cytosol | 2.7.4.22 | 1157402.3.2648_15.peg | -
ADSS: Adenylosuccinate Synthase | L-aspartate + GTP + IMP -> N6-(1,2-Dicarboxyethyl)-AMP + GDP + 2 H+ + phosphate | cytosol | 6.3.4.4 | 1157402.3.384.peg | -
CYTDK3: ITPcytidine 5-phosphotransferase | Cytidine + ITP(3-) -> CMP + H+ + IDP(3-) | cytosol | 2.7.4.14 | SQA_RS12520 | -
NDPK9: Nucleoside-Diphosphate Kinase (ATP:IDP) | ATP + IDP(3-) <-> ADP + ITP(3-) | cytosol | 2.7.4.6 | SQA_RS09945 | -
DADA: Deoxyadenosine Deaminase | 2-deoxyadenosine + H2O + H+ -> Deoxyinosine + Ammonium | cytosol | 3.5.4.4 | SQA_RS06535 | -
DADNK: Deoxyadenosine Kinase | ATP + 2-deoxyadenosine -> ADP + dAMP(2-) + H+ | cytosol | 2.7.1.145, 2.7.1.74, 2.7.1.76 | SQA_RS08545 and SQA_RS08545 | -
NTD6: 5-Nucleotidase (dAMP) | dAMP(2-) + H2O -> 2-deoxyadenosine + phosphate | cytosol | 3.1.3.5, 3.1.3.89 | SQA_RS06215 | -
GK1: Guanylate Kinase (GMP:ATP) | ATP + GMP <-> ADP + GDP | cytosol | 2.7.4.8 | SQA_RS04990 or SQA_RS17095 | -
GMPR: GMP Reductase | GMP + 2 H+ + NADPH -> IMP + NADP+ + Ammonium | cytosol | 1.7.1.7 | 1157402.3.2677.peg | -
IMPD: IMP Dehydrogenase | H2O + IMP + NAD+ -> H+ + NADH + Xanthosine 5-phosphate | cytosol | 1.1.1.205 | 1157402.3.2271_19.peg or 1157402.3.491_19.peg | -
GMPS2: GMP Synthase | ATP + L-glutamine + H2O + Xanthosine 5-phosphate -> AMP + L-glutamate + GMP + 2 H+ + Diphosphate | cytosol | 6.3.5.2 | 1157402.3.330_17.peg | -
NTD9: 5-Nucleotidase (GMP) | GMP + H2O -> Guanosine + phosphate | cytosol | 3.1.3.5 | SQA_RS06215 | -
GNNUC: Guanosine ribohydrolase | Guanosine + H2O -> Guanine + D-ribose | cytosol | 3.2.2.1 | SQA_RS14280 | -
NTD10: 5-Nucleotidase (XMP) | H2O + Xanthosine 5-phosphate -> phosphate + xanthosine | cytosol | 3.1.3.5 | SQA_RS06215 | -
XTSNH: Xanthosine hydrolase | H2O + xanthosine -> D-ribose + Xanthine | cytosol | 3.2.2.8 | SQA_RS14280 | -
NTD8: 5-Nucleotidase (dGMP) | dGMP + H2O -> Deoxyguanosine + phosphate | cytosol | 3.1.3.5, 3.1.3.89 | SQA_RS06215 | -
r0456: ATP:Deoxyguanosine 5-Phosphotransferase | ATP + Deoxyguanosine -> ADP + dGMP + H+ | cytosol | 2.7.1.113 | SQA_RS08545 and SQA_RS08545 | -

Genes: SQA_RS18540, SQA_RS06215, SQA_RS10945, 1157402.3.547_17.peg, SQA_RS06785, SQA_RS17445, SQA_RS17560, 1157402.3.384.peg, SQA_RS10580, SQA_RS08935, SQA_RS12520, SQA_RS06535, SQA_RS08545, SQA_RS17095, SQA_RS04990, SQA_RS17860, SQA_RS16905, SQA_RS06600, SQA_RS06595, SQA_RS06545, 1157402.3.2677.peg, 1157402.3.330_17.peg, SQA_RS14280, SQA_RS16975, 1157402.3.2271_19.peg, 1157402.3.491_19.peg, SQA_RS09945, 1157402.3.1410_16.peg, SQA_RS12255, SQA_RS20780, SQA_RS20775, SQA_RS20770, SQA_RS17810, 1157402.3.1691_11.peg, 1157402.3.1928_20.peg, 1157402.3.3304_20.peg, 1157402.3.2648_15.peg